AGORA2 Streptococcus agalactiae STIR CD 29: Nucleotide interconversion
Organism: Streptococcus agalactiae STIR CD 29
61 reactions and 30 genes.

1. 2,3-Cyclic UMP 3-nucleotidohydrolase (23PDE2), EC 3.1.4.16
   2,3-cyclic UMP(1-) + H2O → 3-UMP(2-) + H+  (cytosol)
   Genes: SAG0133_RS0101690
   MetaNetX MNXR34

2. 2,3-Cyclic CMP 3-nucleotidohydrolase (23PDE4), EC 3.1.4.16
   2,3-Cyclic CMP + H2O → 3-cmp + H+  (cytosol)
   Genes: SAG0133_RS0101690
   MetaNetX MNXR35

3. 2,3-Cyclic AMP 3-nucleotidohydrolase (23PDE7), EC 3.1.4.16
   2,3-Cyclic AMP + H2O → 3-AMP(2-) + H+  (cytosol)
   Genes: SAG0133_RS0101690
   MetaNetX MNXR36

4. 2,3-Cyclic GMP 3-nucleotidohydrolase (23PDE9), EC 3.1.4.16
   2,3-Cyclic GMP + H2O → 3-GMP + H+  (cytosol)
   Genes: SAG0133_RS0101690
   MetaNetX MNXR37

5. Adenylate Kinase (ADK1), EC 2.7.4.3
   AMP + ATP ⇌ 2 ADP  (cytosol)
   Genes: 1154857.3.639_17.peg
   Rhea 12976; KEGG R00127; MetaNetX MNXR95450

6. Adentylate Kinase (GTP) (ADK3), EC 2.7.4.10, 2.7.4.4
   AMP + GTP ⇌ ADP + GDP  (cytosol)
   Genes: 1154857.3.639_17.peg
   MetaNetX MNXR95452

7. Adenylate Cyclase (ADNCYC), EC 4.6.1.1
   ATP → 3,5-cyclic AMP(1-) + Diphosphate  (cytosol)
   Genes: SAG0133_RS0103355 or SAG0133_RS0103355
   Rhea 15392; KEGG R00089; MetaNetX MNXR95444

8. ADPribose Diphosphatase (ADPRDP), EC 3.6.1.13
   ADPribose + H2O → AMP + 2 H+ + alpha-D-Ribose 5-phosphate  (cytosol)
   Genes: SAG0133_RS0106835
   MetaNetX MNXR95480

9. 3, 5-Bisphosphate Nucleotidase (BPNT), EC 3.1.3.7, 3.1.3.97
   H2O + adenosine 3,5-bismonophosphate(4-) → AMP + phosphate  (cytosol)
   Rhea 10043; KEGG R00188; MetaNetX MNXR96321

10. ATPcytidine 5-Phosphotransferase (CYTDK1), EC 2.7.1.213, 2.7.1.48
   ATP + Cytidine → ADP + CMP + H+  (cytosol)
   Genes: SAG0133_RS0102300
   Rhea 24677; KEGG R00513; MetaNetX MNXR97041

11. cytidine kinase (GTP) (CYTDK2), EC 2.7.1.213, 2.7.1.48
   Cytidine + GTP → CMP + GDP + H+  (cytosol)
   Genes: SAG0133_RS0102300
   Rhea 28165; KEGG R00517; MetaNetX MNXR97042

12. Cytidylate Kinase (CMP) (CYTK1), EC 2.7.4.14, 2.7.4.25
   ATP + CMP ⇌ ADP + CDP  (cytosol)
   Genes: SAG0133_RS0107925
   Rhea 11603; KEGG R00512; MetaNetX MNXR97047

13. adenylate kinase (CTP) (ADK5)
   AMP + CTP ⇌ ADP + CDP  (cytosol)
   Genes: 1154857.3.639_17.peg

14. Nucleoside-Diphosphate Kinase (ATP:CDP) (NDPK3), EC 2.7.4.6
   ATP + CDP ⇌ ADP + CTP  (cytosol)
   Genes: SAG0133_RS0102670
   Rhea 25240; KEGG R00570; MetaNetX MNXR101936

15. ribonucleoside-triphosphate reductase (CTP) (RNTR3), EC 1.17.4.2
   CTP + Reduced thioredoxin → dCTP + H2O + Oxidized thioredoxin  (cytosol)
   Genes: SAG0133_RS0105295
   KEGG R02022; MetaNetX MNXR104076

16. adenylate kinase (dCTP) (ADK8)
   AMP + dCTP ⇌ ADP + dCDP  (cytosol)
   Genes: 1154857.3.639_17.peg

17. Cytidylate Kinase (dCMP) (CYTK2), EC 2.7.4.13, 2.7.4.14, 2.7.4.25
   ATP + dCMP ⇌ ADP + dCDP  (cytosol)
   Genes: SAG0133_RS0107925
   Rhea 25097; KEGG R01665; MetaNetX MNXR97053

18. Nucleoside-Diphosphate Kinase (ATP:dCDP) (NDPK7), EC 2.7.4.6
   ATP + dCDP ⇌ ADP + dCTP  (cytosol)
   Genes: SAG0133_RS0102670
   Rhea 27681; KEGG R02326; MetaNetX MNXR101939

19. Ribonucleoside-Diphosphate Reductase (CDP) (RNDR3), EC 1.17.4.1
   CDP + Reduced thioredoxin → dCDP + H2O + Oxidized thioredoxin  (cytosol)
   Genes: (SAG0133_RS0103920 or SAG0133_RS0101695) and (SAG0133_RS0103915 or SAG0133_RS0102260) and (SAG0133_RS0102265 or SAG0133_RS0103925)
   KEGG R02024; MetaNetX MNXR104064

20. Deoxyadenosine Deaminase (DADA), EC 3.5.4.4
   2-deoxyadenosine + H2O + H+ → Deoxyinosine + Ammonium  (cytosol)
   Genes: SAG0133_RS0104600
   Rhea 28193; KEGG R02556; MetaNetX MNXR97076

21. Deoxyadenosine Kinase (DADNK), EC 2.7.1.145, 2.7.1.74, 2.7.1.76
   ATP + 2-deoxyadenosine → ADP + dAMP(2-) + H+  (cytosol)
   Genes: SAG0133_RS0101405 and SAG0133_RS0101405
   Rhea 23455; KEGG R02089; MetaNetX MNXR97079

22. ATP:AMP Phosphotransferase Ec:2.7.4.11 (r0345)
   ATP + dAMP(2-) ⇌ ADP + dADP  (cytosol)
   Genes: SAG0133_RS0103090
   MetaNetX MNXR68634

23. adenylate kinase (dATP) (ADK7)
   AMP + dATP ⇌ ADP + dADP  (cytosol)
   Genes: 1154857.3.639_17.peg

24. guanylate kinase (GMPdATP) (GK2), EC 2.7.4.8
   dATP + GMP ⇌ dADP + GDP  (cytosol)
   Genes: SAG0133_RS0103735
   MetaNetX MNXR69139

25. Nucleoside-Diphosphate Kinase (ATP:dADP) (NDPK8), EC 2.7.4.6
   ATP + dADP ⇌ ADP + dATP  (cytosol)
   Genes: SAG0133_RS0102670
   Rhea 27677; KEGG R01137; MetaNetX MNXR101940

26. Deoxyuridine Kinase (ATP:Deoxyuridine) (DURIK1), EC 2.7.1.145, 2.7.1.21
   ATP + Deoxyuridine → ADP + dUMP + H+  (cytosol)
   Genes: SAG0133_RS0103440
   Rhea 28209; KEGG R02099; MetaNetX MNXR97817

27. Thymidylate Synthase (TMDS), EC 2.1.1.45
   dUMP + 5,10-Methylenetetrahydrofolate → 7,8-Dihydrofolate + dTMP  (cytosol)
   Genes: 1154857.3.1548_20.peg
   KEGG R02101; MetaNetX MNXR104889

28. DTMP Kinase (DTMPK), EC 2.7.4.12, 2.7.4.13, 2.7.4.9
   ATP + dTMP → ADP + dTDP  (cytosol)
   Genes: SAG0133_RS0106680
   Rhea 13520; KEGG R02094; MetaNetX MNXR97804

29. adenylate kinase (dTTP) (ADK10)
   AMP + dTTP ⇌ ADP + dTDP  (cytosol)
   Genes: 1154857.3.639_17.peg

30. Nucleoside-Diphosphate Kinase (ATP:dTDP) (NDPK4), EC 2.7.4.6
   ATP + dTDP ⇌ ADP + dTTP  (cytosol)
   Genes: SAG0133_RS0102670
   Rhea 27685; KEGG R02093; MetaNetX MNXR101937

31. Deoxyuridine Phosphorylase (DURIPP), EC 2.4.2.1, 2.4.2.2, 2.4.2.3, 2.4.2.4
   Deoxyuridine + phosphate ⇌ 2-Deoxy-D-ribose 1-phosphate + uracil  (cytosol)
   Genes: SAG0133_RS10055
   Rhea 22827; KEGG R02484; MetaNetX MNXR97818

32. Nucleoside-Diphosphate Kinase (ATP:GDP) (NDPK1), EC 2.7.4.6
   ATP + GDP ⇌ ADP + GTP  (cytosol)
   Genes: SAG0133_RS0102670
   Rhea 27689; KEGG R00330; MetaNetX MNXR96119

33. Nucleoside-Diphosphate Kinase (ATP:UDP) (NDPK2), EC 2.7.4.6
   ATP + UDP ⇌ ADP + UTP  (cytosol)
   Genes: 1154857.3.549_16.peg
   Rhea 25101; KEGG R00156; MetaNetX MNXR101935

34. CTP Synthase (NH3) (CTPS1), EC 6.3.4.2
   ATP + Ammonium + UTP → ADP + CTP + 2 H+ + phosphate  (cytosol)
   Genes: SAG0133_RS0109180
   Rhea 16600; KEGG R00571; MetaNetX MNXR96944

35. UTPcytidine 5-phosphotransferase (CYTDK4), EC 2.7.1.48
   Cytidine + UTP → CMP + H+ + UDP  (cytosol)
   Genes: SAG0133_RS0102300
   MetaNetX MNXR73672

36. ribonucleoside-triphosphate reductase (UTP) (RNTR4), EC 1.17.4.2
   Reduced thioredoxin + UTP → dUTP + H2O + Oxidized thioredoxin  (cytosol)
   Genes: SAG0133_RS0105295
   KEGG R02023; MetaNetX MNXR104079

37. adenylate kinase (dUTP) (ADK11)
   AMP + dUTP ⇌ ADP + dUDP  (cytosol)
   Genes: 1154857.3.639_17.peg

38. Nucleoside-Diphosphate Kinase (ATP:dUDP) (NDPK6), EC 2.7.4.6
   ATP + dUDP ⇌ ADP + dUTP  (cytosol)
   Genes: SAG0133_RS0102670
   Rhea 28585; KEGG R02331; MetaNetX MNXR101938

39. Uridine triphosphate:AMP phosphotransferase (UTPATPT), EC 2.7.4.10
   AMP + UTP ⇌ ADP + UDP  (cytosol)
   Genes: 1154857.3.639_17.peg
   MetaNetX MNXR73615

40. Purine-Nucleoside Phosphorylase (Adenosine) (PUNP1), EC 2.4.2.1
   Adenosine + phosphate ⇌ Adenine + alpha-D-Ribose 1-phosphate  (cytosol)
   Genes: SAG0133_RS10055
   Rhea 27645; KEGG R01561; MetaNetX MNXR103343

41. Purine-Nucleoside Phosphorylase (Xanthosine) (PUNP7), EC 2.4.2.-, 2.4.2.1
   phosphate + xanthosine ⇌ alpha-D-Ribose 1-phosphate + Xanthine  (cytosol)
   Genes: SAG0133_RS10055
   Rhea 27641; KEGG R02297; MetaNetX MNXR103349

42. Ribonucleoside-Diphosphate Reductase (ADP) (RNDR1), EC 1.17.4.1
   ADP + Reduced thioredoxin → dADP + H2O + Oxidized thioredoxin  (cytosol)
   Genes: (SAG0133_RS0103920 or SAG0133_RS0101695) and (SAG0133_RS0103925 or SAG0133_RS0102265) and (SAG0133_RS0102260 or SAG0133_RS0103915)
   KEGG R02017; MetaNetX MNXR104060

43. Ribonucleoside-Diphosphate Reductase (GDP) (RNDR2), EC 1.17.4.1
   GDP + Reduced thioredoxin → dGDP + H2O + Oxidized thioredoxin  (cytosol)
   Genes: (SAG0133_RS0101695 or SAG0133_RS0103920) and (SAG0133_RS0103915 or SAG0133_RS0102260) and (SAG0133_RS0103925 or SAG0133_RS0102265)
   KEGG R02019; MetaNetX MNXR104062

44. adenylate kinase (dGTP) (ADK9)
   AMP + dGTP ⇌ ADP + dGDP  (cytosol)
   Genes: 1154857.3.639_17.peg

45. Deoxyguanylate Kinase (dGMP:ATP) (DGK1), EC 2.7.4.12, 2.7.4.13, 2.7.4.8
   ATP + dGMP ⇌ ADP + dGDP  (cytosol)
   Genes: SAG0133_RS0103735
   Rhea 12700; KEGG R02090; MetaNetX MNXR97320

46. Nucleoside-Diphosphate Kinase (ATP:dGDP) (NDPK5), EC 2.7.4.6
   ATP + dGDP ⇌ ADP + dGTP  (cytosol)
   Genes: SAG0133_RS0102670
   Rhea 27693; KEGG R01857; MetaNetX MNXR96118

47. Nucleoside triphosphate tripolyhydrolase (NTPTP1), EC 3.1.5.1
   dGTP + H2O → Deoxyguanosine + triphosphate(5-)  (cytosol)
   Genes: SAG0133_RS0104475
   MetaNetX MNXR69563

48. ATP:Deoxyguanosine 5-Phosphotransferase (r0456), EC 2.7.1.113
   ATP + Deoxyguanosine → ADP + dGMP + H+  (cytosol)
   Genes: SAG0133_RS0101405 and SAG0133_RS0101405
   MetaNetX MNXR1527

49. adenylate kinase (Inorganic triphosphate) (ADK2), EC 2.7.4.3
   AMP + triphosphate(5-) ⇌ ADP + Diphosphate  (cytosol)
   Genes: SAG0133_RS0103090
   MetaNetX MNXR480

50. Ribonucleoside-Diphosphate Reductase (UDP) (RNDR4), EC 1.17.4.1
   Reduced thioredoxin + UDP → dUDP + H2O + Oxidized thioredoxin  (cytosol)
   Genes: (SAG0133_RS0101695 or SAG0133_RS0103920) and (SAG0133_RS0103915 or SAG0133_RS0102260) and (SAG0133_RS0103925 or SAG0133_RS0102265)
   KEGG R02018; MetaNetX MNXR104066

51. ribonucleoside-triphosphate reductase (ATP) (RNTR1), EC 1.17.4.2
   ATP + Reduced thioredoxin → dATP + H2O + Oxidized thioredoxin  (cytosol)
   Genes: SAG0133_RS0105295
   KEGG R02014; MetaNetX MNXR104070

52. ribonucleoside-triphosphate reductase (GTP) (RNTR2), EC 1.17.4.2
   GTP + Reduced thioredoxin → dGTP + H2O + Oxidized thioredoxin  (cytosol)
   Genes: SAG0133_RS0105295
   KEGG R02020; MetaNetX MNXR104073

53. Thymidine Kinase (ATP:Thymidine) (TMDK1), EC 2.7.1.145, 2.7.1.21
   ATP + Thymidine → ADP + dTMP + H+  (cytosol)
   Genes: SAG0133_RS0103440
   KEGG R01567; MetaNetX MNXR104885

54. UMP Kinase (UMPK), EC 2.7.4.14, 2.7.4.22, 2.7.4.4
   ATP + UMP ⇌ ADP + UDP  (cytosol)
   KEGG R00158; MetaNetX MNXR105118

55. Adenylosuccinate Synthase (ADSS), EC 6.3.4.4
   L-aspartate + GTP + IMP → N6-(1,2-Dicarboxyethyl)-AMP + GDP + 2 H+ + phosphate  (cytosol)
   Genes: 1154857.3.275.peg
   Rhea 15756; KEGG R01135; MetaNetX MNXR95495

56. ITPcytidine 5-phosphotransferase (CYTDK3), EC 2.7.4.14
   Cytidine + ITP(3-) → CMP + H+ + IDP(3-)  (cytosol)
   Genes: SAG0133_RS0107925
   MetaNetX MNXR73711

57. Nucleoside-Diphosphate Kinase (ATP:IDP) (NDPK9), EC 2.7.4.6
   ATP + IDP(3-) ⇌ ADP + ITP(3-)  (cytosol)
   Genes: SAG0133_RS0102670
   Rhea 30350; KEGG R00722; MetaNetX MNXR101941

58. Guanylate Kinase (GMP:ATP) (GK1), EC 2.7.4.8
   ATP + GMP ⇌ ADP + GDP  (cytosol)
   Genes: SAG0133_RS0103735
   Rhea 20783; KEGG R00332; MetaNetX MNXR100144

59. GMP Reductase (GMPR), EC 1.7.1.7
   GMP + 2 H+ + NADPH → IMP + NADP+ + Ammonium  (cytosol)
   Genes: 1154857.3.704.peg
   Rhea 17188; KEGG R01134; MetaNetX MNXR100382

60. IMP Dehydrogenase (IMPD), EC 1.1.1.205
   H2O + IMP + NAD+ → H+ + NADH + Xanthosine 5-phosphate  (cytosol)
   Genes: 1154857.3.1261_19.peg or 1154857.3.198_19.peg
   Rhea 11711; KEGG R01130; MetaNetX MNXR100830

61. GMP Synthase (GMPS2), EC 6.3.5.2
   ATP + L-glutamine + H2O + Xanthosine 5-phosphate → AMP + L-glutamate + GMP + 2 H+ + Diphosphate  (cytosol)
   Genes: 1154857.3.1154_17.peg
   Rhea 11683; KEGG R01231; MetaNetX MNXR100384

Genes: SAG0133_RS0101690, 1154857.3.639_17.peg, SAG0133_RS0103090, SAG0133_RS0103355, SAG0133_RS0106835, 1154857.3.275.peg, SAG0133_RS0109180, SAG0133_RS0102300, SAG0133_RS0107925, SAG0133_RS0104600, SAG0133_RS0101405, SAG0133_RS0103735, SAG0133_RS0106680, SAG0133_RS0103440, SAG0133_RS10055, 1154857.3.704.peg, 1154857.3.1154_17.peg, 1154857.3.1261_19.peg, 1154857.3.198_19.peg, SAG0133_RS0102670, 1154857.3.549_16.peg, SAG0133_RS0104475, SAG0133_RS0103920, SAG0133_RS0101695, SAG0133_RS0103925, SAG0133_RS0102265, SAG0133_RS0102260, SAG0133_RS0103915, SAG0133_RS0105295, 1154857.3.1548_20.peg